EMBL GEMs Clostridium termitidis CT1112: Fatty acid synthesis
Organism: Clostridium termitidis CT1112
3 reactions and 2 genes.
The model file names no subsystems; reactions are grouped by the subsystem or pathway that their identifiers have in BiGG, VMH, KEGG or MetaCyc, so a group may be only a fragment of its pathway.

1. B-ketoacyl synthetase (octadecanoate), EC 2.3.1.41
   Acetyl-CoA + 23 H+ + 8 Malonyl-CoA + 16 NADPH -> 8 CO2 + 9 CoA + 7 H2O + 16 NADP+ + Octadecanoate (n-C18:0)  (cytosol)
   Genes: WP_004623222.1 and WP_004625790.1

2. B-ketoacyl synthetase (n-C18:1)
   Acetyl-CoA + 22 H+ + 8 Malonyl-CoA + 15 NADPH -> 8 CO2 + 9 CoA + 7 H2O + 15 NADP+ + Octadecenoate (n-C18:1)  (cytosol)
   Genes: WP_004623222.1 and WP_004625790.1

3. B-ketoacyl synthetase (n-C16:1)
   Acetyl-CoA + 19 H+ + 7 Malonyl-CoA + 13 NADPH -> 7 CO2 + 8 CoA + 6 H2O + Hexadecenoate (n-C16:1) + 13 NADP+  (cytosol)
   Genes: WP_004623222.1 and WP_004625790.1